A KEGG organism pathway
Organism: Marivivens sp. LCG002 (Prokaryotes > Bacteria > Alphaproteobacteria > Marivivens) (part 1 of 2)
Genes are placed on KEGG's reference pathway by orthology. The organism may not use every step.

## Reaction sequence 1
(1) Acetyl-CoA <=> Acetoacetyl-CoA. 2 Acetyl-CoA <=> CoA + Acetoacetyl-CoA (R00238, EC 2.3.1.9). Catalysed by acetyl-CoA C-acetyltransferase: QQG91_03080, QQG91_03260, QQG91_13000.
(2) Acetoacetyl-CoA <=> (R)-3-Hydroxybutanoyl-CoA. (R)-3-Hydroxybutanoyl-CoA + NADP+ <=> Acetoacetyl-CoA + NADPH + H+ (R01977, EC 1.1.1.36). Catalysed by acetoacetyl-CoA reductase: QQG91_12995.
(3) (R)-3-Hydroxybutanoyl-CoA <=> Crotonoyl-CoA. (R)-3-Hydroxybutanoyl-CoA <=> Crotonoyl-CoA + H2O (R03027, EC 4.2.1.55). Catalysed by 3-hydroxybutyryl-CoA dehydratase: QQG91_10500.
(4) Crotonoyl-CoA <=> (2S)-Ethylmalonyl-CoA. (2S)-Ethylmalonyl-CoA + NADP+ <=> Crotonoyl-CoA + CO2 + NADPH + H+ (R09291, EC 1.3.1.85). Catalysed by crotonyl-CoA carboxylase/reductase: ccrA (QQG91_11080).
(5) (2S)-Ethylmalonyl-CoA <=> (2R)-Ethylmalonyl-CoA (R09979, EC 5.1.99.1). Catalysed by methylmalonyl-CoA/ethylmalonyl-CoA epimerase: mce (QQG91_02745).
(6) (2R)-Ethylmalonyl-CoA <=> (2S)-Methylsuccinyl-CoA (R09292, EC 5.4.99.63). Catalysed by ethylmalonyl-CoA mutase: QQG91_11090.
(7) (2S)-Methylsuccinyl-CoA <=> 2-Methylfumaryl-CoA. (2S)-Methylsuccinyl-CoA + Electron-transferring flavoprotein <=> 2-Methylfumaryl-CoA + Reduced electron-transferring flavoprotein (R09293, EC 1.3.8.12). Catalysed by (2S)-methylsuccinyl-CoA dehydrogenase: QQG91_00980.
(8) 2-Methylfumaryl-CoA <=> L-erythro-3-Methylmalyl-CoA. L-erythro-3-Methylmalyl-CoA <=> 2-Methylfumaryl-CoA + H2O (R05076, EC 4.2.1.148). Catalysed by 2-methylfumaryl-CoA hydratase: QQG91_11140.
(9) L-erythro-3-Methylmalyl-CoA <=> Propanoyl-CoA + Glyoxylate. Propanoyl-CoA + Glyoxylate <=> L-erythro-3-Methylmalyl-CoA (R00934, EC 4.1.3.24). Catalysed by malyl-CoA/(S)-citramalyl-CoA lyase: QQG91_12775.
(10) Glyoxylate <=> L-Malyl-CoA. L-Malyl-CoA <=> Acetyl-CoA + Glyoxylate (R00473, EC 4.1.3.24). Catalysed by malyl-CoA/(S)-citramalyl-CoA lyase: QQG91_12775.
(11) L-Malyl-CoA <=> (S)-Malate. L-Malyl-CoA + H2O <=> (S)-Malate + CoA (R10612, EC 3.1.2.30). Catalysed by (3S)-malyl-CoA thioesterase: QQG91_11155.
(12) From the product of step 9: Propanoyl-CoA <=> (S)-Methylmalonyl-CoA. ATP + Propanoyl-CoA + HCO3- <=> ADP + Orthophosphate + (S)-Methylmalonyl-CoA (R01859, EC 6.4.1.3). Catalysed by propionyl-CoA carboxylase alpha subunit: QQG91_10030; propionyl-CoA carboxylase beta subunit: QQG91_10055.
(13) (S)-Methylmalonyl-CoA <=> (R)-Methylmalonyl-CoA. (R)-Methylmalonyl-CoA <=> (S)-Methylmalonyl-CoA (R02765, EC 5.1.99.1). Catalysed by methylmalonyl-CoA/ethylmalonyl-CoA epimerase: mce.
(14) (R)-Methylmalonyl-CoA <=> Succinyl-CoA (R00833, EC 5.4.99.2). Catalysed by methylmalonyl-CoA mutase: scpA (QQG91_10010).

## Reaction sequence 2
(1) beta-D-Glucose 6-phosphate <=> D-Glucono-1,5-lactone 6-phosphate. beta-D-Glucose 6-phosphate + NADP+ <=> D-Glucono-1,5-lactone 6-phosphate + NADPH + H+ (R02736, EC 1.1.1.363, 1.1.1.49). Catalysed by glucose-6-phosphate 1-dehydrogenase: zwf (QQG91_05995). Alternatively: beta-D-Glucose 6-phosphate + NAD+ <=> D-Glucono-1,5-lactone 6-phosphate + NADH + H+ (R10907, EC 1.1.1.363). Catalysed by glucose-6-phosphate 1-dehydrogenase: zwf.
(2) D-Glucono-1,5-lactone 6-phosphate <=> 6-Phospho-D-gluconate. D-Glucono-1,5-lactone 6-phosphate + H2O <=> 6-Phospho-D-gluconate (R02035, EC 3.1.1.31). Catalysed by 6-phosphogluconolactonase: pgl (QQG91_06000).
(3) 6-Phospho-D-gluconate <=> D-Ribulose 5-phosphate. 6-Phospho-D-gluconate + NADP+ <=> D-Ribulose 5-phosphate + CO2 + NADPH + H+ (R01528, EC 1.1.1.44). Catalysed by 6-phosphogluconate dehydrogenase: gndA (QQG91_10685). Alternatively: 6-Phospho-D-gluconate + NAD+ <=> D-Ribulose 5-phosphate + CO2 + NADH + H+ (R10221, EC 1.1.1.343). Catalysed by 6-phosphogluconate dehydrogenase: gndA.
(4) D-Ribulose 5-phosphate <=> D-Xylulose 5-phosphate (R01529, EC 5.1.3.1). Catalysed by ribulose-phosphate 3-epimerase: rpe (QQG91_01540).
(5) From the product of step 3: D-Ribulose 5-phosphate <=> D-Ribose 5-phosphate. D-Ribose 5-phosphate <=> D-Ribulose 5-phosphate (R01056, EC 5.3.1.6). Catalysed by ribose 5-phosphate isomerase A: rpiA (QQG91_03955).
(6) D-Ribose 5-phosphate + D-Xylulose 5-phosphate <=> Sedoheptulose 7-phosphate + D-Glyceraldehyde 3-phosphate. Sedoheptulose 7-phosphate + D-Glyceraldehyde 3-phosphate <=> D-Ribose 5-phosphate + D-Xylulose 5-phosphate (R01641, EC 2.2.1.1). Catalysed by transketolase: tkt (QQG91_05140), QQG91_12145, QQG91_12150.
(7) Sedoheptulose 7-phosphate + D-Glyceraldehyde 3-phosphate <=> D-Erythrose 4-phosphate + D-Fructose 6-phosphate (R08575, EC 2.2.1.2). Catalysed by transaldolase: tal (QQG91_14950).
(8) D-Erythrose 4-phosphate + D-Xylulose 5-phosphate <=> D-Fructose 6-phosphate + D-Glyceraldehyde 3-phosphate. D-Fructose 6-phosphate + D-Glyceraldehyde 3-phosphate <=> D-Erythrose 4-phosphate + D-Xylulose 5-phosphate (R01067, EC 2.2.1.1). Catalysed by transketolase: tkt, QQG91_12145, QQG91_12150.
(9) D-Fructose 6-phosphate <=> alpha-D-Glucose 6-phosphate. alpha-D-Glucose 6-phosphate <=> D-Fructose 6-phosphate (R13199, EC 5.3.1.9). Catalysed by glucose-6-phosphate isomerase: pgi (QQG91_06005).
(10) alpha-D-Glucose 6-phosphate <=> beta-D-Glucose 6-phosphate (R02739, EC 5.3.1.9). Catalysed by glucose-6-phosphate isomerase: pgi.

## Reaction sequence 3
(1) beta-D-Glucose 6-phosphate <=> D-Glucono-1,5-lactone 6-phosphate. Reaction R02736 (zwf), as in step 1 of reaction sequence 2.
(2) D-Glucono-1,5-lactone 6-phosphate <=> 6-Phospho-D-gluconate. Reaction R02035 (pgl), as in step 2 of reaction sequence 2.
(3) 6-Phospho-D-gluconate <=> 2-Dehydro-3-deoxy-6-phospho-D-gluconate. 6-Phospho-D-gluconate <=> 2-Dehydro-3-deoxy-6-phospho-D-gluconate + H2O (R02036, EC 4.2.1.12). Catalysed by phosphogluconate dehydratase: edd (QQG91_07285).
(4) 2-Dehydro-3-deoxy-6-phospho-D-gluconate <=> D-Glyceraldehyde 3-phosphate + Pyruvate (R05605, EC 4.1.2.14). Catalysed by 2-dehydro-3-deoxyphosphogluconate aldolase / (4S)-4-hydroxy-2-oxoglutarate aldolase: eda (QQG91_07290).

## Reaction sequence 4
(1) Sulfate <=> Adenylyl sulfate. ATP + Sulfate <=> Diphosphate + Adenylyl sulfate (R00529, EC 2.7.7.4). Catalysed by bifunctional enzyme CysN/CysC: cysN (QQG91_02980); sulfate adenylyltransferase subunit 2: cysD (QQG91_02985).
(2) Adenylyl sulfate <=> 3'-Phosphoadenylyl sulfate. ATP + Adenylyl sulfate <=> ADP + 3'-Phosphoadenylyl sulfate (R00509, EC 2.7.1.25). Catalysed by bifunctional enzyme CysN/CysC: cysN.
(3) 3'-Phosphoadenylyl sulfate <=> Sulfite. Thioredoxin + 3'-Phosphoadenylyl sulfate <=> Thioredoxin disulfide + Sulfite + Adenosine 3',5'-bisphosphate (R02021, EC 1.8.4.8). Catalysed by phosphoadenosine phosphosulfate reductase: QQG91_04835.
(4) Sulfite <=> Hydrogen sulfide. Hydrogen sulfide + 3 NADP+ + 3 H2O <=> Sulfite + 3 NADPH + 3 H+ (R00858, EC 1.8.1.2). Catalysed by sulfite reductase (NADPH) flavoprotein alpha-component: QQG91_03640; sulfite reductase (NADPH) hemoprotein beta-component: QQG91_04840.

## Reaction sequence 5
(1) Nitrate <=> Nitrite. Nitrite + Acceptor + H2O <=> Nitrate + Reduced acceptor (R00798, EC 1.7.99.-). Catalysed by assimilatory nitrate reductase catalytic subunit: QQG91_13075.
(2) Nitrite <=> Ammonia. Ammonia + 3 NAD+ + 2 H2O <=> Nitrite + 3 NADH + 3 H+ (R00787, EC 1.7.1.4). Catalysed by nitrite reductase [NAD(P)H] small subunit: nirD (QQG91_06845); nitrite reductase [NAD(P)H] large subunit: nirB (QQG91_06850), QQG91_13080. Alternatively: Ammonia + 3 NADP+ + 2 H2O <=> Nitrite + 3 NADPH + 3 H+ (R00789, EC 1.7.1.4). Catalysed by nitrite reductase [NAD(P)H] small subunit: nirD; nitrite reductase [NAD(P)H] large subunit: nirB, QQG91_13080.

## Reaction sequence 6
(1) (S)-Malate <=> Pyruvate + CO2. (S)-Malate + NADP+ <=> Pyruvate + CO2 + NADPH + H+ (R00216, EC 1.1.1.40). Catalysed by malate dehydrogenase (oxaloacetate-decarboxylating)(NADP+): QQG91_03205, QQG91_14105.
(2) Pyruvate <=> Phosphoenolpyruvate. ATP + Pyruvate + Orthophosphate <=> AMP + Phosphoenolpyruvate + Diphosphate (R00206, EC 2.7.9.1). Catalysed by pyruvate, orthophosphate dikinase: QQG91_09405.

## Reaction sequence 7 (genes listed for only part of it)
(1) CO2 + D-Ribulose 1,5-bisphosphate <=> 3-Phospho-D-glycerate. Reaction R00024. No gene is listed for this step.
(2) 3-Phospho-D-glycerate <=> 3-Phospho-D-glyceroyl phosphate. ATP + 3-Phospho-D-glycerate <=> ADP + 3-Phospho-D-glyceroyl phosphate (R01512, EC 2.7.2.3). Catalysed by phosphoglycerate kinase: QQG91_07435.
(3) 3-Phospho-D-glyceroyl phosphate <=> D-Glyceraldehyde 3-phosphate. D-Glyceraldehyde 3-phosphate + Orthophosphate + NAD+ <=> 3-Phospho-D-glyceroyl phosphate + NADH + H+ (R01061, EC 1.2.1.12). Catalysed by glyceraldehyde 3-phosphate dehydrogenase (phosphorylating): gap (QQG91_05120), gap (QQG91_05130).
(4) D-Glyceraldehyde 3-phosphate <=> Glycerone phosphate (R01015, EC 5.3.1.1). Catalysed by triosephosphate isomerase (TIM): tpiA (QQG91_04895).
(5) D-Glyceraldehyde 3-phosphate + Glycerone phosphate <=> D-Fructose 1,6-bisphosphate. D-Fructose 1,6-bisphosphate <=> Glycerone phosphate + D-Glyceraldehyde 3-phosphate (R01068, EC 4.1.2.13). Catalysed by fructose-bisphosphate aldolase, class II: QQG91_03010; fructose-bisphosphate aldolase, class I: QQG91_07440.
(6) D-Fructose 1,6-bisphosphate <=> D-Fructose 6-phosphate. D-Fructose 1,6-bisphosphate + H2O <=> D-Fructose 6-phosphate + Orthophosphate (R00762, EC 3.1.3.11). Catalysed by fructose-1,6-bisphosphatase II / sedoheptulose-1,7-bisphosphatase: glpX (QQG91_03710).
(7) D-Fructose 6-phosphate + D-Glyceraldehyde 3-phosphate <=> D-Erythrose 4-phosphate + D-Xylulose 5-phosphate. Reaction R01067 (tkt, QQG91_12145, QQG91_12150), as in step 8 of reaction sequence 2.
(8) D-Erythrose 4-phosphate + Glycerone phosphate <=> Sedoheptulose 1,7-bisphosphate. Sedoheptulose 1,7-bisphosphate <=> Glycerone phosphate + D-Erythrose 4-phosphate (R01829, EC 4.1.2.13). Catalysed by fructose-bisphosphate aldolase, class II: QQG91_03010; fructose-bisphosphate aldolase, class I: QQG91_07440.
(9) From the product of step 7: D-Erythrose 4-phosphate + D-Fructose 6-phosphate <=> Sedoheptulose 7-phosphate + D-Glyceraldehyde 3-phosphate. Reaction R08575 (tal), as in step 7 of reaction sequence 2.
(10) From the product of step 8: Sedoheptulose 1,7-bisphosphate <=> Sedoheptulose 7-phosphate. Sedoheptulose 1,7-bisphosphate + H2O <=> Sedoheptulose 7-phosphate + Orthophosphate (R01845, EC 3.1.3.11, 3.1.3.37). Catalysed by fructose-1,6-bisphosphatase II / sedoheptulose-1,7-bisphosphatase: glpX.
(11) Sedoheptulose 7-phosphate + D-Glyceraldehyde 3-phosphate <=> D-Ribose 5-phosphate + D-Xylulose 5-phosphate. Reaction R01641 (tkt, QQG91_12145, QQG91_12150), as in step 6 of reaction sequence 2.
(12) D-Ribose 5-phosphate <=> D-Ribulose 5-phosphate. Reaction R01056 (rpiA), as in step 5 of reaction sequence 2.
(13) From the product of step 11: D-Xylulose 5-phosphate <=> D-Ribulose 5-phosphate. Reaction R01529 (rpe), as in step 4 of reaction sequence 2.
(14) D-Ribulose 5-phosphate <=> D-Ribulose 1,5-bisphosphate. Reaction R01523. No gene is listed for this step.

## Reaction sequence 8 (genes listed for only part of it)
(1) Acetyl-CoA <=> Pyruvate. Reaction R01196 or R10866. No gene is listed for this step.
(2) Pyruvate <=> Phosphoenolpyruvate. Reaction R00206 (QQG91_09405), as in step 2 of reaction sequence 6.
(3) Phosphoenolpyruvate <=> Oxaloacetate. Reaction R00345. No gene is listed for this step.
- Alternative to steps 2-3: Pyruvate <=> Oxaloacetate. ATP + Pyruvate + HCO3- <=> ADP + Orthophosphate + Oxaloacetate (R00344, EC 6.4.1.1). Catalysed by pyruvate carboxylase: QQG91_04100.
(4) Oxaloacetate <=> (S)-Malate. (S)-Malate + NAD+ <=> Oxaloacetate + NADH + H+ (R00342, EC 1.1.1.37). Catalysed by malate dehydrogenase: mdh (QQG91_11215).
(5) (S)-Malate <=> Fumarate. (S)-Malate <=> Fumarate + H2O (R01082, EC 4.2.1.2). Catalysed by fumarate hydratase, class I: QQG91_14800.
(6) Fumarate <=> Succinate. Quinone + Succinate <=> Hydroquinone + Fumarate (R02164, EC 1.3.5.1). Catalysed by succinate dehydrogenase flavoprotein subunit: sdhA (QQG91_11125); succinate dehydrogenase iron-sulfur subunit: QQG91_11110; succinate dehydrogenase cytochrome b subunit: sdhC (QQG91_11135); succinate dehydrogenase membrane anchor subunit: sdhD (QQG91_11130).
(7) Succinate <=> Succinyl-CoA. ATP + Succinate + CoA <=> ADP + Orthophosphate + Succinyl-CoA (R00405, EC 6.2.1.5). Catalysed by succinyl-CoA synthetase alpha subunit: sucD (QQG91_11240); succinyl-CoA synthetase beta subunit: sucC (QQG91_11235).
(8) Succinyl-CoA <=> 2-Oxoglutarate. Reaction R01197. No gene is listed for this step.
(9) 2-Oxoglutarate <=> Isocitrate. Isocitrate + NADP+ <=> 2-Oxoglutarate + CO2 + NADPH + H+ (R00267, EC 1.1.1.42). Catalysed by isocitrate dehydrogenase: QQG91_05730.
(10) Isocitrate <=> cis-Aconitate. Isocitrate <=> cis-Aconitate + H2O (R01900, EC 4.2.1.3). Catalysed by aconitate hydratase A / 2-methylisocitrate dehydratase: acnA (QQG91_07700).
(11) cis-Aconitate <=> Citrate. Citrate <=> cis-Aconitate + H2O (R01325, EC 4.2.1.3). Catalysed by aconitate hydratase A / 2-methylisocitrate dehydratase: acnA.
(12) Citrate <=> (3S)-Citryl-CoA. Reaction R01322. No gene is listed for this step.
(13) (3S)-Citryl-CoA <=> Oxaloacetate + Acetyl-CoA. Reaction R00354. No gene is listed for this step.

## Reaction sequence 9
(1) Phenylacetic acid <=> Phenylacetyl-CoA. ATP + Phenylacetic acid + CoA <=> AMP + Diphosphate + Phenylacetyl-CoA (R02539, EC 6.2.1.30). Catalysed by phenylacetate-CoA ligase: paaK (QQG91_01920).
(2) Phenylacetyl-CoA <=> 2-(1,2-Epoxy-1,2-dihydrophenyl)acetyl-CoA. Phenylacetyl-CoA + Oxygen + NADPH + H+ <=> 2-(1,2-Epoxy-1,2-dihydrophenyl)acetyl-CoA + H2O + NADP+ (R09838, EC 1.14.13.149). Catalysed by ring-1,2-phenylacetyl-CoA epoxidase subunit PaaA: paaA (QQG91_01890); ring-1,2-phenylacetyl-CoA epoxidase subunit PaaB: paaB (QQG91_01895); ring-1,2-phenylacetyl-CoA epoxidase subunit PaaC: paaC (QQG91_01900); ring-1,2-phenylacetyl-CoA epoxidase subunit PaaD: paaD (QQG91_01905); ring-1,2-phenylacetyl-CoA epoxidase subunit PaaE: QQG91_01910.
(3) 2-(1,2-Epoxy-1,2-dihydrophenyl)acetyl-CoA <=> 2-Oxepin-2(3H)-ylideneacetyl-CoA (R09837, EC 5.3.3.18). Catalysed by 2-(1,2-epoxy-1,2-dihydrophenyl)acetyl-CoA isomerase: paaG (QQG91_01930), QQG91_05555.
(4) 2-Oxepin-2(3H)-ylideneacetyl-CoA <=> 3-Oxo-5,6-dehydrosuberyl-CoA semialdehyde. 2-Oxepin-2(3H)-ylideneacetyl-CoA + H2O <=> 3-Oxo-5,6-dehydrosuberyl-CoA semialdehyde (R09836, EC 3.3.2.12). Catalysed by oxepin-CoA hydrolase / 3-oxo-5,6-dehydrosuberyl-CoA semialdehyde dehydrogenase: paaZ (QQG91_01935).
(5) 3-Oxo-5,6-dehydrosuberyl-CoA semialdehyde <=> 3-Oxo-5,6-dehydrosuberyl-CoA. 3-Oxo-5,6-dehydrosuberyl-CoA semialdehyde + NADP+ + H2O <=> 3-Oxo-5,6-dehydrosuberyl-CoA + NADPH + H+ (R09820, EC 1.2.1.91). Catalysed by oxepin-CoA hydrolase / 3-oxo-5,6-dehydrosuberyl-CoA semialdehyde dehydrogenase: paaZ.
(6) 3-Oxo-5,6-dehydrosuberyl-CoA <=> 5-Carboxy-2-pentenoyl-CoA. 3-Oxo-5,6-dehydrosuberyl-CoA + CoA <=> 5-Carboxy-2-pentenoyl-CoA + Acetyl-CoA (R09839, EC 2.3.1.223). Catalysed by 2-(1,2-epoxy-1,2-dihydrophenyl)acetyl-CoA isomerase: paaG, QQG91_05555.
(7) 5-Carboxy-2-pentenoyl-CoA <=> (3S)-3-Hydroxyadipyl-CoA. 5-Carboxy-2-pentenoyl-CoA + H2O <=> (3S)-3-Hydroxyadipyl-CoA (R06942, EC 4.2.1.17). Catalysed by 3-hydroxyacyl-CoA dehydrogenase / enoyl-CoA hydratase / 3-hydroxybutyryl-CoA epimerase: QQG91_03255.
(8) (3S)-3-Hydroxyadipyl-CoA <=> 3-Oxoadipyl-CoA. (3S)-3-Hydroxyadipyl-CoA + NAD+ <=> 3-Oxoadipyl-CoA + NADH + H+ (R06941, EC 1.1.1.157, 1.1.1.35). Catalysed by 3-hydroxybutyryl-CoA dehydrogenase: QQG91_01025; 3-hydroxyacyl-CoA dehydrogenase / enoyl-CoA hydratase / 3-hydroxybutyryl-CoA epimerase: QQG91_03255.
(9) 3-Oxoadipyl-CoA <=> Succinyl-CoA. Succinyl-CoA + Acetyl-CoA <=> CoA + 3-Oxoadipyl-CoA (R00829, EC 2.3.1.174). Catalysed by 3-oxoadipyl-CoA thiolase: pcaF (QQG91_14945).

## Reaction sequence 10 (genes listed for only part of it)
(1) Glycine <=> L-Serine. 5,10-Methylenetetrahydrofolate + Glycine + H2O <=> Tetrahydrofolate + L-Serine (R00945, EC 2.1.2.1). Catalysed by glycine hydroxymethyltransferase: glyA (QQG91_03170).
(2) L-Serine <=> Hydroxypyruvate. L-Serine + Glyoxylate <=> Hydroxypyruvate + Glycine (R00588, EC 2.6.1.45). Catalysed by alanine-glyoxylate transaminase / serine-glyoxylate transaminase / serine-pyruvate transaminase: QQG91_10305.
(3) Hydroxypyruvate <=> D-Glycerate. D-Glycerate + NAD+ <=> Hydroxypyruvate + NADH + H+ (R01388, EC 1.1.1.26). Catalysed by glyoxylate reductase: QQG91_04340.
(4) D-Glycerate <=> 2-Phospho-D-glycerate. D-Glycerate + ATP <=> 2-Phospho-D-glycerate + ADP (R08572, EC 2.7.1.165). Catalysed by glycerate 2-kinase: QQG91_07880.
(5) 2-Phospho-D-glycerate <=> Phosphoenolpyruvate. 2-Phospho-D-glycerate <=> Phosphoenolpyruvate + H2O (R00658, EC 4.2.1.11). Catalysed by enolase 1/2/3: eno (QQG91_05905).
(6) Phosphoenolpyruvate <=> Oxaloacetate. Reaction R00345. No gene is listed for this step.
(7) Oxaloacetate <=> (S)-Malate. Reaction R00342 (mdh), as in step 4 of reaction sequence 8.
(8) (S)-Malate <=> L-Malyl-CoA. Reaction R01256. No gene is listed for this step.
(9) L-Malyl-CoA <=> Glyoxylate. Reaction R00473 (QQG91_12775), as in step 10 of reaction sequence 1.
(10) Glyoxylate <=> Glycine. Reaction R00588 (QQG91_10305), as in step 2 of reaction sequence 10.

## Reaction sequence 11 (genes listed for only part of it)
(1) D-Galacturonate <=> D-Tagaturonate (R01983, EC 5.3.1.12). Catalysed by glucuronate isomerase: uxaC (QQG91_01875).
(2) D-Tagaturonate <=> D-Altronate. Reaction R02555. No gene is listed for this step.
(3) D-Altronate <=> 2-Dehydro-3-deoxy-D-gluconate. Reaction R01540. No gene is listed for this step.
(4) 2-Dehydro-3-deoxy-D-gluconate <=> 2-Dehydro-3-deoxy-6-phospho-D-gluconate. ATP + 2-Dehydro-3-deoxy-D-gluconate <=> ADP + 2-Dehydro-3-deoxy-6-phospho-D-gluconate (R01541, EC 2.7.1.45). Catalysed by 2-dehydro-3-deoxygluconokinase: QQG91_15430.
(5) 2-Dehydro-3-deoxy-6-phospho-D-gluconate <=> Pyruvate + D-Glyceraldehyde 3-phosphate. Reaction R05605 (eda), as in step 4 of reaction sequence 3.

## Reaction sequence 12 (genes listed for only part of it)
(1) Ectoine <=> N(alpha)-Acetyl-L-2,4-diaminobutyrate. Ectoine + H2O <=> N(alpha)-Acetyl-L-2,4-diaminobutyrate (R09800, EC 3.5.4.44). Catalysed by ectoine hydrolase: doeA (QQG91_11380).
(2) N(alpha)-Acetyl-L-2,4-diaminobutyrate <=> L-2,4-Diaminobutanoate. N(alpha)-Acetyl-L-2,4-diaminobutyrate + H2O <=> L-2,4-Diaminobutanoate + Acetate (R09801, EC 3.5.1.125). Catalysed by N2-acetyl-L-2,4-diaminobutanoate deacetylase: doeB (QQG91_11375).
(3) L-2,4-Diaminobutanoate <=> L-Aspartate 4-semialdehyde. L-Glutamate + L-Aspartate 4-semialdehyde <=> 2-Oxoglutarate + L-2,4-Diaminobutanoate (R06977, EC 2.6.1.76). Catalysed by L-2,4-diaminobutyrate transaminase: QQG91_11370.
(4) L-Aspartate 4-semialdehyde <=> L-Aspartate. Reaction R09805. No gene is listed for this step.

## Reaction sequence 13 (genes listed for only part of it)
(1) S,S-Dimethyl-beta-propiothetin <=> 3-(Methylthio)propanoate. Reaction R10333. No gene is listed for this step.
(2) 3-(Methylthio)propanoate <=> 3-(Methylthio)propanoyl-CoA. ATP + 3-(Methylthio)propanoate + CoA <=> AMP + Diphosphate + 3-(Methylthio)propanoyl-CoA (R10820, EC 6.2.1.44). Catalysed by 3-(methylthio)propionyl---CoA ligase: QQG91_01570, QQG91_09030.
(3) 3-(Methylthio)propanoyl-CoA <=> 3-(Methylthio)acryloyl-CoA. 3-(Methylthio)propanoyl-CoA + Acceptor <=> 3-(Methylthio)acryloyl-CoA + Reduced acceptor (R11130, EC 1.3.99.41). Catalysed by 3-(methylsulfanyl)propanoyl-CoA dehydrogenase: QQG91_03275, QQG91_12910, QQG91_14780.
(4) 3-(Methylthio)acryloyl-CoA <=> Methanethiol + Acetaldehyde. 3-(Methylthio)acryloyl-CoA + 2 H2O <=> Acetaldehyde + Methanethiol + CoA + CO2 (R10936, EC 4.2.1.155). Catalysed by (methylthio)acryloyl-CoA hydratase: QQG91_01990, dmdD (QQG91_14785).

## Further reactions
- Acetyl-CoA <=> Malonyl-CoA. ATP + Acetyl-CoA + HCO3- <=> ADP + Orthophosphate + Malonyl-CoA (R00742, EC 6.4.1.2). Catalysed by acetyl-CoA carboxylase, biotin carboxylase subunit: accC (QQG91_08180); acetyl-CoA carboxylase carboxyl transferase subunit alpha: QQG91_12780; acetyl-CoA carboxylase carboxyl transferase subunit beta: accD (QQG91_00505); acetyl-CoA carboxylase biotin carboxyl carrier protein: accB (QQG91_08175).
- 3-Hydroxypropionyl-CoA <=> Propenoyl-CoA. 3-Hydroxypropionyl-CoA <=> Propenoyl-CoA + H2O (R03045, EC 4.2.1.17). Catalysed by 3-hydroxyacyl-CoA dehydrogenase / enoyl-CoA hydratase / 3-hydroxybutyryl-CoA epimerase: QQG91_03255.
- Propenoyl-CoA <=> Propanoyl-CoA. Propanoyl-CoA + NADP+ <=> Propenoyl-CoA + NADPH + H+ (R00919, EC 1.3.1.-). Catalysed by acrylyl-CoA reductase (NADPH): QQG91_14380.
- (3S)-Citramalyl-CoA <=> Acetyl-CoA + Pyruvate (R00237, EC 4.1.3.25). Catalysed by malyl-CoA/(S)-citramalyl-CoA lyase: QQG91_12775.
- Crotonoyl-CoA <=> (S)-3-Hydroxybutanoyl-CoA. (S)-3-Hydroxybutanoyl-CoA <=> Crotonoyl-CoA + H2O (R03026, EC 4.2.1.17). Catalysed by 3-hydroxyacyl-CoA dehydrogenase / enoyl-CoA hydratase / 3-hydroxybutyryl-CoA epimerase: QQG91_03255.
- (S)-3-Hydroxybutanoyl-CoA <=> Acetoacetyl-CoA. (S)-3-Hydroxybutanoyl-CoA + NAD+ <=> Acetoacetyl-CoA + NADH + H+ (R01975, EC 1.1.1.35). Catalysed by 3-hydroxyacyl-CoA dehydrogenase / enoyl-CoA hydratase / 3-hydroxybutyryl-CoA epimerase: QQG91_03255; 3-hydroxyacyl-CoA dehydrogenase: QQG91_02065.
- Oxaloacetate + Acetyl-CoA <=> Citrate. Citrate + CoA <=> Acetyl-CoA + H2O + Oxaloacetate (R00351, EC 2.3.3.1). Catalysed by citrate synthase: QQG91_05565.
- Isocitrate <=> Oxalosuccinate. Isocitrate + NADP+ <=> Oxalosuccinate + NADPH + H+ (R01899, EC 1.1.1.42). Catalysed by isocitrate dehydrogenase: QQG91_05730.
- Oxalosuccinate <=> 2-Oxoglutarate. Oxalosuccinate <=> 2-Oxoglutarate + CO2 (R00268, EC 1.1.1.42). Catalysed by isocitrate dehydrogenase: QQG91_05730.
- 2-Oxoglutarate <=> L-Glutamate. L-Glutamate + NADP+ + H2O <=> 2-Oxoglutarate + Ammonia + NADPH + H+ (R00248, EC 1.4.1.13). Catalysed by glutamate synthase (NADPH) large chain: gltB (QQG91_13765); glutamate synthase (NADPH) small chain: QQG91_13775.
- 5-Oxopentanoate <=> Glutarate. 5-Oxopentanoate + NAD+ + H2O <=> Glutarate + NADH + H+ (R02401, EC 1.2.1.20). Catalysed by succinate-semialdehyde dehydrogenase / glutarate-semialdehyde dehydrogenase: QQG91_01495.
- Glutaryl-CoA <=> Crotonoyl-CoA. Glutaryl-CoA + Electron-transferring flavoprotein <=> Crotonoyl-CoA + Reduced electron-transferring flavoprotein + CO2 (R02488, EC 1.3.8.6). Catalysed by glutaryl-CoA dehydrogenase: QQG91_01350.
- L-Pipecolate <=> (S)-2,3,4,5-Tetrahydropyridine-2-carboxylate. (S)-2,3,4,5-Tetrahydropyridine-2-carboxylate <=> L-Pipecolate (R08414). Catalysed by L-pipecolate oxidase: QQG91_05280.
- trans-Cinnamate <=> cis-3-(3-Carboxyethenyl)-3,5-cyclohexadiene-1,2-diol. trans-Cinnamate + Oxygen + NADH + H+ <=> cis-3-(3-Carboxyethenyl)-3,5-cyclohexadiene-1,2-diol + NAD+ (R06783, EC 1.14.12.19). Catalysed by 3-phenylpropionate/trans-cinnamate dioxygenase ferredoxin reductase component: QQG91_00570; 3-phenylpropionate/trans-cinnamate dioxygenase ferredoxin component: QQG91_03195, QQG91_14855.
- trans-3-Hydroxycinnamate <=> trans-2,3-Dihydroxycinnamate. trans-3-Hydroxycinnamate + Oxygen + NADH + H+ <=> trans-2,3-Dihydroxycinnamate + H2O + NAD+ (R06787, EC 1.14.13.127). Catalysed by 3-(3-hydroxy-phenyl)propionate hydroxylase: QQG91_08015, QQG91_14355.
- Acetate <=> Acetyl-CoA. ATP + Acetate + CoA <=> AMP + Diphosphate + Acetyl-CoA (R00235, EC 6.2.1.1). Catalysed by acetyl-CoA synthetase: acs (QQG91_08170), acs (QQG91_15515).
- Formate + Tetrahydrofolate <=> 10-Formyltetrahydrofolate. Tetrahydrofolate + Formate + ATP <=> ADP + Orthophosphate + 10-Formyltetrahydrofolate (R00943, EC 6.3.4.3). Catalysed by formate--tetrahydrofolate ligase: QQG91_11635.
- 10-Formyltetrahydrofolate <=> 5,10-Methenyltetrahydrofolate. 5,10-Methenyltetrahydrofolate + H2O <=> 10-Formyltetrahydrofolate + H+ (R01655, EC 3.5.4.9). Catalysed by methylenetetrahydrofolate dehydrogenase (NADP+) / methenyltetrahydrofolate cyclohydrolase: folD (QQG91_11630).
- 5,10-Methenyltetrahydrofolate <=> 5,10-Methylenetetrahydrofolate. 5,10-Methylenetetrahydrofolate + NADP+ <=> 5,10-Methenyltetrahydrofolate + NADPH (R01220, EC 1.5.1.5). Catalysed by methylenetetrahydrofolate dehydrogenase (NADP+) / methenyltetrahydrofolate cyclohydrolase: folD.
- 5,10-Methylenetetrahydrofolate <=> 5-Methyltetrahydrofolate. 5-Methyltetrahydrofolate + NAD+ <=> 5,10-Methylenetetrahydrofolate + NADH + H+ (R07168, EC 1.5.1.54). Catalysed by methylenetetrahydrofolate reductase (NADH): QQG91_06115, metF (QQG91_10285).
- Maleic acid <=> Fumarate (R01087, EC 5.2.1.1). Catalysed by maleate isomerase: QQG91_06295.
- (2R)-3-Sulfolactate <=> 3-Sulfopyruvate. (2R)-3-Sulfolactate + NAD+ <=> 3-Sulfopyruvate + NADH + H+ (R07136, EC 1.1.1.37). Catalysed by malate dehydrogenase: mdh.
- L-Aspartate <=> 4-Phospho-L-aspartate. ATP + L-Aspartate <=> ADP + 4-Phospho-L-aspartate (R00480, EC 2.7.2.4). Catalysed by aspartate kinase: QQG91_01385.
- 4-Phospho-L-aspartate <=> L-Aspartate 4-semialdehyde. L-Aspartate 4-semialdehyde + Orthophosphate + NADP+ <=> 4-Phospho-L-aspartate + NADPH + H+ (R02291, EC 1.2.1.11). Catalysed by aspartate-semialdehyde dehydrogenase: QQG91_00360.
- Trimethylamine <=> 2-(Methylthio)ethanesulfonate. Trimethylamine + Coenzyme M <=> 2-(Methylthio)ethanesulfonate + Dimethylamine (R09124, EC 2.1.1.250). Catalysed by trimethylamine---corrinoid protein Co-methyltransferase: QQG91_02660, QQG91_06795.
- 3-Oxopropanoate <=> Acetyl-CoA. 3-Oxopropanoate + CoA + NAD+ <=> Acetyl-CoA + CO2 + NADH + H+ (R00705, EC 1.2.1.18, 1.2.1.27). Catalysed by malonate-semialdehyde dehydrogenase (acetylating) / methylmalonate-semialdehyde dehydrogenase: QQG91_05100.
- 3-Oxopropanoate <=> Acetyl-CoA. 3-Oxopropanoate + CoA + NADP+ <=> Acetyl-CoA + CO2 + NADPH + H+ (R00706, EC 1.2.1.18). Catalysed by malonate-semialdehyde dehydrogenase (acetylating) / methylmalonate-semialdehyde dehydrogenase: QQG91_05100.
- Oxaloacetate <=> Phosphoenolpyruvate. ATP + Oxaloacetate <=> ADP + Phosphoenolpyruvate + CO2 (R00341, EC 4.1.1.49). Catalysed by phosphoenolpyruvate carboxykinase (ATP): QQG91_00990.
- 2-Oxo-2,3-dihydrofuran-5-acetate <=> 3-Oxoadipate. 2-Oxo-2,3-dihydrofuran-5-acetate + H2O <=> 3-Oxoadipate (R02991, EC 3.1.1.24). Catalysed by 3-oxoadipate enol-lactonase: pcaD (QQG91_01595).
- Thiosulfate <=> Sulfate. Thiosulfate + 5 H2O + 8 Ferricytochrome c <=> 2 Sulfate + 8 Ferrocytochrome c + 10 H+ (R10151). Catalysed by L-cysteine S-thiosulfotransferase: soxA (QQG91_10890); L-cysteine S-thiosulfotransferase: soxX (QQG91_10905); S-sulfosulfanyl-L-cysteine sulfohydrolase: soxB (QQG91_10885); sulfane dehydrogenase subunit SoxC: soxC (QQG91_10880); sulfur-oxidizing protein SoxY: soxY (QQG91_10900); sulfur-oxidizing protein SoxZ: soxZ (QQG91_10895); S-disulfanyl-L-cysteine oxidoreductase SoxD: QQG91_10875.
- (Z)-But-2-ene-1,2,3-tricarboxylate <=> (2S,3R)-3-Hydroxybutane-1,2,3-tricarboxylate. (2S,3R)-3-Hydroxybutane-1,2,3-tricarboxylate <=> (Z)-But-2-ene-1,2,3-tricarboxylate + H2O (R04425, EC 4.2.1.99). Catalysed by aconitate hydratase A / 2-methylisocitrate dehydratase: acnA.
- Acetaldehyde <=> Acetate. Acetaldehyde + NAD+ + H2O <=> Acetate + NADH + H+ (R00710, EC 1.2.1.3). Catalysed by aldehyde dehydrogenase (NAD+): QQG91_13355, QQG91_15050.

This pathway is Microbial metabolism in diverse environments - Marivivens sp. LCG002.
KEGG pathway malc01120
Class: Pathway map
